iBsu1147R (tibbdc/ECMpy): Glyoxylate Metabolism
Organism: Bacillus subtilis subsp. subtilis str. 168
4 reactions and 6 genes.
The model file names no subsystems; reactions are grouped by the subsystem or pathway that their identifiers have in BiGG, VMH, KEGG or MetaCyc, so a group may be only a fragment of its pathway.

1. Oxalate decarboxylase (EC 4.1.1.2) (OXADCm)
   H+ + Oxalate → CO2 + Formate  (cytosol)
   Genes: oxdD or oxdC

2. Glyoxylate reductase (EC 1.1.1.26)|Glyoxylate reductase (EC 1.1.1.79)|Hydroxypyruvate reductase (EC 1.1.1.81) (GLYCLTDx)
   Glycolate + NAD+ ⇌ Glyoxylate + H+ + NADH  (cytosol)
   Genes: yvcT

3. Glycerate kinase (EC 2.7.1.31) (GLYCK)
   ATP + D-Glycerate → 3-Phospho-D-glycerate + ADP  (cytosol)
   Genes: glxK

4. Delta-1-pyrroline-5-carboxylate dehydrogenase (EC 1.5.1.12) (4HGLSD)
   4-Hydroxy-L-glutamate + 2 H+ + NADH ⇌ L-4-Hydroxyglutamate semialdehyde + H2O + NAD+  (cytosol)
   Genes: rocA or putC

Genes: oxdD, oxdC, yvcT, glxK, rocA, putC